Organism: Mus musculus
Category: Metabolite Pathway / Metabolic
Propagated by homology from PW016019

## Summary
Phosphatidylethanolamines (PE) are a class of phospholipids that incorporate a phosphoric acid headgroup into a diacylglycerol backbone. They are the second most abundant phospholipid in eukaryotic cell membranes, and contrary to phosphatidylcholine, it is concentrated with phosphatidylserine in the cell membrane's inner leaflet. In the visualization, all enzymes that are dark green in colour are membrane-localized. The first pathway synthesizes phosphatidylethanolamine from ethanolamine via the Kennedy pathway. First, the cytosol-localized enzyme choline/ethanolamine kinase catalyzes the conversion of choline into phosphocholine. Second, choline-phosphate cytidylyltransferase, localized to the endoplasmic reticulum membrane, catalyzes the conversion of phosphocholine to CDP-choline. Last, choline/ethanolaminephosphotransferase catalyzes phosphatidylcholine biosynthesis from CDP-choline. It requires either magnesium or manganese ions as cofactors. Phosphatidylethanolamine is also synthesized from phosphatidylserine at the mitochondrial inner membrane by phosphatidylserine decarboxylase. Phosphatidylserine, itself, is synthesized using a base-exchange reaction with phosphatidylcholine. This reaction is catalyzed by phosphatidylserine synthase which is located in the endoplasmic reticulum membrane.

## Proteins
Phosphatidylserine synthase 1 (Ptdss1, Q99LH2); Ethanolamine-phosphate cytidylyltransferase (Pcyt2, Q922E4); Choline kinase alpha (Chka, O54804); Choline/ethanolaminephosphotransferase 1 (Cept1, Q8BGS7); Phosphatidylserine decarboxylase proenzyme, mitochondrial (Pisd, Q8BSF4)

## Metabolites
Adenosine diphosphate; Adenosine triphosphate; CDP-Ethanolamine; Carbon dioxide; Choline; Cytidine monophosphate; Cytidine triphosphate; DG(16:0/16:1(9Z)/0:0); Ethanolamine; Hydrogen Ion; L-Serine; O-Phosphoethanolamine; PC(16:0/16:1(9Z)); PE(16:0/16:1(9Z)); PS(16:0/16:1(9Z)); Pyrophosphate

## Steps
1. L-Serine + PC(16:0/16:1(9Z)) => PS(16:0/16:1(9Z)) + Choline; catalysed by Phosphatidylserine synthase 1 (Ptdss1); EC 2.7.8.-
2. Transport: PS(16:0/16:1(9Z)) [Endoplasmic Reticulum Membrane] => PS(16:0/16:1(9Z)) [Mitochondrial Inner Membrane]
3. PS(16:0/16:1(9Z)) => PE(16:0/16:1(9Z)) + Carbon dioxide; catalysed by Phosphatidylserine decarboxylase proenzyme, mitochondrial (Pisd)
4. Transport: PE(16:0/16:1(9Z)) [Endoplasmic Reticulum Membrane] => PE(16:0/16:1(9Z)) [Mitochondrial Inner Membrane]
5. Ethanolamine + Adenosine triphosphate => Adenosine diphosphate + Hydrogen Ion + O-Phosphoethanolamine; catalysed by Choline kinase alpha (Chka); EC 2.7.1.82
6. Cytidine triphosphate + O-Phosphoethanolamine => CDP-Ethanolamine + Pyrophosphate; catalysed by Ethanolamine-phosphate cytidylyltransferase (Pcyt2); EC 2.7.7.14
7. CDP-Ethanolamine + DG(16:0/16:1(9Z)/0:0) => Cytidine monophosphate + PE(16:0/16:1(9Z)); catalysed by Choline/ethanolaminephosphotransferase 1 (Cept1)

## Linked pathways
Phosphatidylcholine Biosynthesis via PC(16:0/16:1(9Z))

## References
PMID 19468303, PMID 15489334, PMID 15161093, PMID 21183079, PMID 10432300, PMID 16141072, PMID 6862014

Pathway: Phosphatidylethanolamine Biosynthesis PE(16:0/16:1(9Z)) (SMP0071370, PW072386)